output_pathwaytools_CFT073 (PaulineGHG/aucomana): Ac/N-end rule pathway
Organism: an organism or community that the file does not name
6 reactions and 1 gene.

1. Methionine aminopeptidase
   an N-terminal-L-methionyl-L-alanyl-[protein] + H2O => an N-terminal L-alanyl-[protein] + L-methionine  (cytosol)
   Genes: c0203

2. Methionine aminopeptidase
   an N-terminal-L-methionyl-L-cysteinyl-[protein] + H2O => an N-terminal L-cysteinyl-[protein] + L-methionine  (cytosol)
   Genes: c0203

3. Methionine aminopeptidase
   an N-terminal-L-methionyl-glycyl-[protein] + H2O => an N-terminal glycyl-[protein] + L-methionine  (cytosol)
   Genes: c0203

4. Methionine aminopeptidase
   an N-terminal-L-methionyl-L-seryl-[protein] + H2O => an N-terminal L-seryl-[protein] + L-methionine  (cytosol)
   Genes: c0203

5. Methionine aminopeptidase
   an N-terminal-L-methionyl-L-threonyl-[protein] + H2O => an N-terminal L-threonyl-[protein] + L-methionine  (cytosol)
   Genes: c0203

6. Methionine aminopeptidase
   an N-terminal-L-methionyl-L-valyl-[protein] + H2O => an N-terminal L-valyl-[protein] + L-methionine  (cytosol)
   Genes: c0203